carve_LBmedium_gram_Btheta (inestm28/BioinformaticsDissertation2022): genome-scale metabolic model of an organism or community that the file does not name
File carve_LBmedium_gram_Btheta.xml.gz in the GitHub repository inestm28/BioinformaticsDissertation2022.
Description: This model was built with CarveMe version 1.5.1

The model has 2151 reactions, 1418 metabolites and 831 genes. Metabolites by compartment: cytosol 909, extracellular space 263, periplasm 246.
The model file names no subsystems; reactions are grouped by the subsystem or pathway that their identifiers have in BiGG, VMH, KEGG or MetaCyc, so a group may be only a fragment of its pathway.

Subsystems (reactions, genes):
- Exchange and demand reactions: 258, 0
- Transport, Inner Membrane: 183, 63
- Transport: 132, 82
- Cofactor and Prosthetic Group Biosynthesis: 112, 92
- Transport, Outer Membrane Porin: 104, 5
- Nucleotide Salvage Pathway: 104, 60
- Glycerophospholipid metabolism: 101, 16
- Alternate Carbon Metabolism: 98, 99
- Transport, Outer Membrane: 46, 16
- Inorganic Ion Transport and Metabolism: 46, 36
- Cell Envelope Biosynthesis: 42, 30
- Amino Acid Metabolism: 36, 10
- Murein Recycling: 35, 19
- PHAs Metabolism: 34, 1
- Nucleotide Metabolism: 34, 11
- Transport, extracellular: 32, 22
- Arginine and proline metabolism: 29, 23
- Purine and Pyrimidine Biosynthesis: 26, 31
- Glycolysis / Gluconeogenesis: 26, 40
- Oxidative Phosphorylation: 23, 25
- Tyrosine, Tryptophan, and Phenylalanine Metabolism: 21, 23
- Reactions with no subsystem: 20, 13
- Pyrimidine metabolism: 19, 6
- Methionine Metabolism: 18, 19
- Pyruvate metabolism: 17, 21
- Folate Metabolism: 17, 19
- Fatty Acid Metabolism: 16, 2
- Valine, leucine, and isoleucine metabolism: 16, 11
- Transport, solvent extrusion: 16, 12
- Histidine metabolism: 15, 17
- Threonine and Lysine Metabolism: 14, 14
- Pentose phosphate pathway: 14, 17
- Cysteine Metabolism: 13, 27
- Membrane Lipid Metabolism: 13, 7
- Cofactor and Prosthetic Group Metabolism: 13, 19
- Lipid Metabolism: 12, 8
- Purine metabolism: 12, 7
- Glycine and Serine Metabolism: 11, 12
- Iron uptake and metabolism: 11, 5
- Xenobiotic tolerance: 11, 4
- Lipopolysaccharide Biosynthesis / Recycling: 11, 13
- Murein Biosynthesis: 11, 10
- Nitrogen metabolism: 10, 10
- ATP-driven transport: 10, 6
- Butanoate metabolism: 9, 7
- Citric Acid Cycle: 9, 15
- Alanine and Aspartate Metabolism: 9, 14
- Fructose and mannose metabolism: 8, 8
- Glutamate metabolism: 8, 11
- Metabolite Repair: 8, 2
- Alternate Carbon, Levulinate Metabolism: 7, 1
- Amino acids and related molecules: 7, 5
- Transport of unknown mechanism: 7, 0
- Selenoamino acid metabolism: 6, 5
- NAD Metabolism: 6, 5
- Valine, leucine and isoleucine degradation: 6, 4
- Fatty acid activation: 6, 2
- Aromatic Compounds Degradation, B Ketoadipate pathway: 5, 1
- Secondary transporters: 5, 5
- Energy Production and Conversion: 5, 4
- Fatty Acid Degradation: 5, 2
- Carbohydrates and related molecules: 5, 4
- Starch and sucrose metabolism: 5, 6
- Heavy Metal Tolerance: 5, 5
- Alternate Carbon and Nitrogen source, Amines and Polyamines Metabolism: 5, 1
- Galactose metabolism: 5, 4
- Carbohydrate Metabolism: 5, 3
- Nucleotides and nucleic acids: 4, 1
- Glyoxylate Metabolism: 4, 3
- Lipids: 4, 5
- Nucleotides: 4, 5
- Stickland Reaction: 4, 2
- Central Metabolism: 4, 6
- Glycine, serine and threonine metabolism: 4, 4
- Oxidoreduction of electron transfer metabolites: 4, 6
- Glyoxylate and dicarboxylate metabolism: 4, 3
- Xylan Metabolism: 4, 3
- Vitamins and Cofactor Biosynthesis: 4, 2
- Anaplerotic Reactions: 4, 5
- Transport, ABC system: 4, 2
- Riboflavin metabolism: 3, 3
- Methylglyoxal Metabolism: 3, 5
- Sulfur metabolism: 3, 3
- Folate biosynthesis: 3, 2
- TCA cycle: 3, 7
- Fatty acid synthesis: 3, 4
- Mannan Metabolism: 3, 1
- Inositol phosphate metabolism: 3, 1
- Vitamin B6 metabolism: 3, 2
- Thiamine metabolism: 3, 2
- Benzoate degradation: 2, 1
- Pentose and glucuronate interconversions: 2, 3
- Propanoate metabolism: 2, 2
- aminophosphonate metabolism: 2, 1
- Purine metabolism (De novo): 2, 2
- Redox Metabolism: 2, 1
- Phenylalanine, tyrosine and tryptophan biosynthesis: 2, 4
- Nicotinate and nicotinamide metabolism: 2, 2
- ROS Detoxification: 2, 2
- Sulfite metabolism: 2, 1
- Membrane bioenergetics: 2, 1
- Lysine biosynthesis: 2, 2
- Pyrimidine catabolism: 2, 0
- Terpenoid backbone biosynthesis: 2, 1
- One carbon pool by folate: 2, 3
- Glucan Metabolism: 2, 3
- Glutathione metabolism: 2, 1
- Channel-type facilitator: 2, 2
- Biomass and maintenance functions: 2, 2
- Aminosugar metabolism: 2, 3
- Alternate Carbon: 1, 1
- Pantothenate and CoA biosynthesis: 1, 1
- Ubiquinone and other terpenoid-quinone biosynthesis: 1, 1
- PHB byosynthesis: 1, 0
- Aminosugars metabolism: 1, 0
- Vitamins & Cofactor Biosynthesis: 1, 0
- Coenzymes and prosthetic groups: 1, 2
- IMP Biosynthesis: 1, 1
- Glycerolipid metabolism: 1, 2
- Other Amino Acid Metabolism: 1, 1
- Ubiquinone Biosynthesis: 1, 1
- Cofactor and Prosthetic Group Biosynthesis, Pantothenate and CoA Biosynthesis: 1, 1
- Alanine, aspartate and glutamate metabolism: 1, 1
- arsenate detoxification II: 1, 1
- Cell Envelope Biosynthesis, Cellulose Metabolism: 1, 1
- Fatty acid biosynthesis: 1, 0
- Energy Metabolism: 1, 1
- Phosphate and sulfur: 1, 0
- Photosynthesis: 1, 1
- Lysine degradation: 1, 0
- Lysine metabolism: 1, 1
- Putative Transporters: 1, 1
- Photorespiration/Glyoxylate Degredation: 1, 1
- Nitrite metabolism: 1, 1
- Aromatic Compound degradation: 1, 1
- Fatty acid elongation: 1, 3
- Laminarine Metabolism: 1, 2
- Cofactor and Prosthetic Group Biosynthesis, Terpenoid backbone biosynthesis: 1, 1
- Cofactor biosynthesis: Folate biosynthesis: 1, 1
- Respiratory chain: 1, 2
- Other: 1, 0
- Gluconeogenesis: 1, 1
- Phenylalanine metabolism: 1, 0
- Aromatic Compounds Degradation, Phenylacetyl CoA Catabolom: 1, 0
- CoA Biosynthesis: 1, 1
- Translation: 1, 2
- Pyridoxine Metabolism: 1, 1
- Raffinose Metabolism: 1, 1
- Glycogen and sucrose metabolism: 1, 0
- Tryptophan metabolism: 1, 1
- Cell Wall/Membrane/Envelope Metabolism: 1, 1

Biomass reaction Biomass reaction: 0.000223 10-Formyltetrahydrofolate [cytosol] + 0.513689 L-Alanine [cytosol] + 0.000223 S-Adenosyl-L-methionine [cytosol] + 0.295792 L-Arginine [cytosol] + 0.241055 L-Asparagine [cytosol] + 0.241055 L-Aspartate [cytosol] + 54.1248 ATP [cytosol] + 0.005205 Calcium [cytosol] + 0.005205 Chloride [cytosol] + 0.000576 Coenzyme A [cytosol] + 0.0001 Co2+ [cytosol] + 0.133508 CTP [cytosol] + 0.000709 Copper [cytosol] + 0.09158 L-Cysteine [cytosol] + 0.026166 DATP [cytosol] + 0.027017 DCTP [cytosol] + 0.027017 DGTP [cytosol] + 0.026166 DTTP [cytosol] + 0.000223 Flavin adenine dinucleotide oxidized [cytosol] + 0.006715 Fe2+ [cytosol] + 0.007808 Iron (Fe3+) [cytosol] + 0.26316 L-Glutamine [cytosol] + 0.26316 L-Glutamate [cytosol] + 0.612638 Glycine [cytosol] + 0.215096 GTP [cytosol] + 48.6015 H2O [cytosol] + 0.094738 L-Histidine [cytosol] + 0.290529 L-Isoleucine [cytosol] + 0.195193 Potassium [cytosol] + 0.019456 KDO(2)-lipid IV(A) [periplasm] + 0.450531 L-Leucine [cytosol] + 0.343161 L-Lysine [cytosol] + 0.153686 L-Methionine [cytosol] + 0.008675 Magnesium [cytosol] + 0.000223 5,10-Methylenetetrahydrofolate [cytosol] + 0.000691 Manganese [cytosol] + 0.0001 Menaquinol 8 [cytosol] + 0.013894 Two disacharide linked murein units, pentapeptide crosslinked tetrapeptide (A2pm->D-ala) (middle of chain) [periplasm] + 0.001831 Nicotinamide adenine dinucleotide [cytosol] + 0.000447 Nicotinamide adenine dinucleotide phosphate [cytosol] + 0.017868 Phosphatidylethanolamine (dihexadecanoyl, n-C16:0) [cytosol] + 0.045946 Phosphatidylethanolamine (dihexadecanoyl, n-C16:0) [periplasm] + 0.054154 Phosphatidylethanolamine (dihexadec-9enoyl, n-C16:1) [cytosol] + 0.02106 Phosphatidylethanolamine (dihexadec-9enoyl, n-C16:1) [periplasm] + 0.185265 L-Phenylalanine [cytosol] + 0.000223 Protoheme [cytosol] + 0.221055 L-Proline [cytosol] + 0.000223 Pyridoxal 5'-phosphate [cytosol] + 0.000223 Riboflavin C17H20N4O6 [cytosol] + 0.215792 L-Serine [cytosol] + 0.000223 Siroheme [cytosol] + 0.004338 Sulfate [cytosol] + 0.000223 5,6,7,8-Tetrahydrofolate [cytosol] + 0.000223 Thiamine diphosphate [cytosol] + 0.253687 L-Threonine [cytosol] + 0.056843 L-Tryptophan [cytosol] + 0.137896 L-Tyrosine [cytosol] + 0.144104 UTP [cytosol] + 0.423162 L-Valine [cytosol] + 0.000341 Zinc [cytosol] => 53.95 ADP [cytosol] + 53.95 H+ [cytosol] + 53.9457 Phosphate [cytosol] + 0.773903 Diphosphate [cytosol]